SRR9220031.asm1 (Gibbons-Lab/2021_microbiome_course_data): Transport, Outer Membrane
Organism: an organism or community that the file does not name
16 reactions.
The model file names no subsystems; reactions are grouped by the subsystem or pathway that their identifiers have in BiGG, VMH, KEGG or MetaCyc, so a group may be only a fragment of its pathway.

1. 2 5 diketo D gluconate transport via diffusion  extracellular to periplasm
   2,5-diketo-D-gluconate [extracellular space] ⇌ 2,5-diketo-D-gluconate [periplasm]

2. Ketogluconate transport via diffusion  extracellular to periplasm
   2-Dehydro-D-gluconate [extracellular space] ⇌ 2-Dehydro-D-gluconate [periplasm]
   MetaNetX MNXR94791

3. 4-Hydroxybenzoate transport (extracellular)
   4-Hydroxybenzoate [extracellular space] ⇌ 4-Hydroxybenzoate [periplasm]
   MetaNetX MNXR95013

4. Benzyl alcohol transport via diffusion (extraorganism to periplasm)
   Benzyl alcohol [periplasm] ⇌ Benzyl alcohol [extracellular space]
   MetaNetX MNXR96361

5. Co transport via diffusion (extracellular to periplasm)
   Carbon monoxide [extracellular space] ⇌ Carbon monoxide [periplasm]
   Genes: none (spontaneous)
   MetaNetX MNXR96863

6. Creatine transport via diffusion  extracellular to periplasm
   Creatine cytosol [extracellular space] ⇌ Creatine cytosol [periplasm]

7. Creatinine transport via diffusion  extracellular to periplasm
   Creatinine [extracellular space] ⇌ Creatinine [periplasm]

8. Ferric-dicitrate transport via ton system (extracellular)
   Fe(III)dicitrate [extracellular space] + H+ [periplasm] → Fe(III)dicitrate [periplasm] + H+ [cytosol]
   MetaNetX MNXR99509

9. Fe-enterobactin transport via ton system (extracellular)
   Fe-enterobactin [extracellular space] + H+ [periplasm] → Fe-enterobactin [periplasm] + H+ [cytosol]
   MetaNetX MNXR99549

10. Bicarbonate transport via diffusion (extracellular to periplasm)
   Bicarbonate [extracellular space] ⇌ Bicarbonate [periplasm]
   Rhea 28695, 28696; MetaNetX MNXR100484

11. Indole 3 acetate transport  exterior
   Indole 3 acetate [periplasm] ⇌ Indole 3 acetate [extracellular space]

12. Maltohexaose transport via diffusion (extracellular to periplasm) irreversible
   Maltohexaose [extracellular space] → Maltohexaose [periplasm]
   MetaNetX MNXR101354

13. MaltoseMaltotriose transport via diffusion (extracellular to periplasm) irreversible
   Maltose [extracellular space] → Maltose [periplasm]
   Rhea 33171, 33172; MetaNetX MNXR101364

14. R 3 Hydroxy acid transport diffusion C142  extracellularperiplasm
   3 hydroxy 5Z 8Z tetradecedienic acid [periplasm] ⇌ 3 hydroxy 5Z 8Z tetradecedienic acid [extracellular space]

15. Salmochelin S4 Fe III transport via ton system extracellular
   H+ [periplasm] + Salmochelin-S4-Fe-III [extracellular space] → H+ [cytosol] + Salmochelin-S4-Fe-III [periplasm]
   MetaNetX MNXR104258

16. Trinitrotoluene transport via diffusion  extracellular to periplasm  irreversible
   2 4 6 Trinitrotoluene [extracellular space] → 2 4 6 Trinitrotoluene [periplasm]